One subsystem of filtered-Reactions.tbl (DriesClose/Validation-PaRMMoSaHN), a genome-scale metabolic model of an organism or community that the file does not name: 11 reactions and 5 genes.

- 2 Acetyl-CoA ⇌ CoA + Acetoacetyl-CoA in the cytosol. Acetyl-CoA:acetyl-CoA C-acetyltransferase (EC 2.3.1.16, 2.3.1.9), encoded by HFBJIN_02335 or HFBJIN_18645.
- H+ + NADPH + Acetoacetyl-CoA → NADP + (R)-3-Hydroxybutanoyl-CoA in the cytosol. (R)-3-Hydroxybutanoyl-CoA:NADP+ oxidoreductase (EC 1.1.1.36), encoded by HFBJIN_05825 or HFBJIN_19930.
- 2 H+ + NADPH + Acetoacetyl-CoA → NADP + 3-Hydroxybutanoyl-CoA in the cytosol. (S)-3-Hydroxybutanoyl-CoA:NADP+ oxidoreductase (EC 1.1.1.157), encoded by HFBJIN_01740 or HFBJIN_05825 or HFBJIN_19930.
- NAD + M_3_Hydroxybutyryl_CoA ⇌ 2 H+ + NADH + Acetoacetyl-CoA in the cytosol. 3_Hydroxybutyryl_CoA_reductase (EC 1.1.1.36), encoded by HFBJIN_05825 or HFBJIN_19930.
- Acetyl-CoA + Butyryl-CoA ⇌ CoA + 3-Oxohexanoyl-CoA in the cytosol. butanoyl-CoA:acetyl-CoA C-butanoyltransferase (EC 2.3.1.9, 2.3.1.16), encoded by HFBJIN_02335 or HFBJIN_18645.
- H+ + NADPH + 3-Oxohexanoyl-CoA ⇌ NADP + (R)-Hydroxyhexanoyl-CoA in the cytosol. (3R)-3-Hydroxyacyl-CoA:NADP+ oxidoreductase (EC 1.1.1.36), encoded by HFBJIN_05825 or HFBJIN_19930.
- NADP + (R)-3-Hydroxyacyl-CoA ⇌ H+ + NADPH + 3-Oxoacyl-CoA in the cytosol. (3R)-3-Hydroxyacyl-CoA:NADP+ oxidoreductase (EC 1.1.1.36), encoded by HFBJIN_05825 or HFBJIN_19930.
- H+ + NADPH + 3-Oxodecanoyl-CoA ⇌ NADP + (R)-Hydroxydecanoyl-CoA in the cytosol. (3R)-3-Hydroxyacyl-CoA:NADP+ oxidoreductase (EC 1.1.1.36), encoded by HFBJIN_05825 or HFBJIN_19930.
- H+ + NADPH + 3-Oxododecanoyl-CoA ⇌ NADP + (R)-3-Hydroxydodecanoyl-CoA in the cytosol. (R)-Hydroxyacyl-CoA:NADP oxidoreductase (EC 1.1.1.36), encoded by HFBJIN_05825 or HFBJIN_19930.
- H+ + NADPH + 3-Oxotetradecanoyl-CoA ⇌ NADP + (R)-3-hydroxytetradecanoyl-coa in the cytosol. (3R)-3-Hydroxyacyl-CoA:NADP+ oxidoreductase (EC 1.1.1.36), encoded by HFBJIN_05825 or HFBJIN_19930.
- H+ + NADPH + 3-Oxooctanoyl-CoA ⇌ NADP + (R)-Hydroxyoctanoyl-CoA in the cytosol. (3R)-3-Hydroxyacyl-CoA:NADP+ oxidoreductase (EC 1.1.1.36), encoded by HFBJIN_05825 or HFBJIN_19930.

Subsystem: PWY-8425